Exchange and demand reactions in an organism or community that the file does not name
Subsystem of 699036.5.PATRIC.KEGGprot.bhi (csbl/cdifficile_diet_interactions), a genome-scale metabolic model of an organism or community that the file does not name. It holds 48 reactions.

Boundary reactions, extracellular, both ways: BIOT; PAN; Co2+; Na+; Nicotinamide; Pyridoxol; HYXN; L-Tyrosine; L-Isoleucine; Nitrite; L-Phenylalanine; Sulfite; Mg; Riboflavin; Ca2+; L-Valine; L-Lysine; L-Proline; Cytosine; Trithionate; Fe2+; Sucrose; L-Methionine; Folate; K+; L-Glutamate; Nitrate; L-Arginine; L-Histidine; Mn2+; L-Leucine; Cl-; L-Tryptophan; Phosphate; H+; H2O; D-glucose-6-phosphate; Menaquinol 8; L-Alanine; L-Asparagine; L-Aspartate; L-Cysteine; L-Glutamine; Glycine; L-Serine; L-Threonine; D-Glucose.
Boundary reactions, cytosol, leaves the system: Biomass.